carbon tetrachloride degradation II in Nostoc punctiforme
Subsystem of Nostoc-punctiforme (paromita98/RECONSTRUCTION-OF-GENOME-SCALE-METABOLIC-MODEL), a genome-scale metabolic model of Nostoc punctiforme. It holds 3 reactions and 1 gene.

reaction | equation | compartment | EC | gene rule | PMID
Formate:NADP+ oxidoreductase | NADP + Formate => CO2 + NADPH | cytosol | 1.17.1.10 | NC_010628_1_1878979_1876748 | -
carbon monoxide dehydrogenase/acetyl-CoA synthase (CODH/ACS) | H+ + Acetyl-CoA + H4MPT => CoA + CO + 5-Methyl-H4MPT | cytosol | 1.2.7.4 | - | -
carbon-monoxide,water:ferredoxin oxidoreductase | H2O + CO + 2 Oxidizedferredoxin <=> 3 H+ + CO2 + 2 Reducedferredoxin | cytosol | 1.2.7.4 | - | -